AGORA2 Escherichia coli 99 1753: Glutathione metabolism
Organism: Escherichia coli 99 1753
12 reactions and 24 genes.

- L-cysteinylglycine + H2O -> L-cysteine + Glycine in the cytosol. Alanyl Aminopeptidase (Cys-Gly) (EC 3.4.11.1, 3.4.11.2, 3.4.11.23, 3.4.13.-, 3.4.13.18), encoded by (WP_001018194.1 or BB95_RS22125) or BB95_RS00595 or BB95_RS09335 or BB95_RS18035 or BB95_RS21680 or (BB95_RS26525 or BB95_RS26530) or (WP_000133587.1 or BB95_RS08710) or (BB95_RS26525 or BB95_RS00350 or BB95_RS26530).
- ATP + L-cysteine + L-glutamate -> ADP + gamma-L-Glutamyl-L-cysteine + H+ + phosphate in the cytosol. Gamma-Glutamylcysteine Synthetase (EC 6.3.2.2), encoded by WP_000611787.1 or BB95_RS08060.
- ATP + gamma-L-Glutamyl-L-cysteine + Glycine -> ADP + Reduced glutathione + H+ + phosphate in the cytosol. Glutathione Synthetase (EC 6.3.2.3), encoded by BB95_RS06790 or WP_000593272.1.
- 15(S)-HPETE(1-) + 2 Reduced glutathione <-> Oxidized glutathione + H2O + (15S)-15-Hydroxy-5,8,11-cis-13-trans-eicosatetraenoate in the cytosol. Glutathione: 15-HPETE oxidoreductase, encoded by BB95_RS13180 or WP_001154193.1.
- 2 Reduced glutathione + NADP+ <-> Oxidized glutathione + H+ + NADPH in the cytosol. glutathione disulfide reductase (EC 1.8.1.7), encoded by BB95_RS04355.
- 2 Reduced glutathione + Hydrogen peroxide -> Oxidized glutathione + 2 H2O in the cytosol. Glutathione Peroxidase (EC 1.11.1.9), encoded by (WP_001154193.1 or BB95_RS13180) or (WP_001154193.1 or BB95_RS13180).
- (gamma-Glutamylcysteine)n-glycine + Reduced glutathione <-> [Glu(-Cys)]n+1-Gly + Glycine in the cytosol. Glutathione:poly(4-glutamyl-cysteinyl)glycine 4-glutamylcysteinyltransferase, encoded by WP_000595064.1.
- 5-oxoprolinate + ATP + 2 H2O -> ADP + L-glutamate + H+ + phosphate in the cytosol. 5-Oxoproline Amidohydrolase (ATP-Hydrolysing) (Ir) (EC 3.5.2.9), encoded by WP_000105566.1 or BB95_RS06835.
- L-3-Cyanoalanine + L-glutamate + H+ <-> gamma-Glutamyl-beta-cyanoalanine + H2O in the cytosol. (5-Glutamyl)-peptide:amino-acid 5-glutamyltransferase (EC 2.3.2.2), encoded by BB95_RS04750.
- L-3-Cyanoalanine + L-glutamate + 2 H+ -> gamma-Glutamyl-3-aminopropiononitrile + CO2 + H2O in the cytosol. (5-Glutamyl)-peptide:amino-acid 5-glutamyltransferase (EC 2.3.2.2), encoded by BB95_RS04750.
- L-cysteinylglycine + L-glutamate -> Reduced glutathione + H2O in the cytosol. Gamma-glutamyltransferase (EC 2.3.2.2), encoded by BB95_RS04750.
- N1,N8-Bis(glutathionyl)spermidine + Hydroperoxide <-> H2O + ROH + Trypanothione disulfide in the cytosol. trypanothione:hydroperoxide oxidoreductase, encoded by WP_000152320.1 or WP_001068682.1.